ec042 (PaulineGHG/aucomana): C4 photosynthetic carbon assimilation cycle, NAD-ME type
Organism: an organism or community that the file does not name
6 reactions and 14 genes.

- (S)-malate + NAD+ => pyruvate + CO2 + NADH in the cytosol. NAD-dependent malic enzyme, encoded by EC042_1612.
- L-aspartate + 2-oxoglutarate <=> oxaloacetate + L-glutamate in the cytosol. aspartate aminotransferase, encoded by (EC042_2531) or (EC042_1019) or (EC042_2598) or (EC042_1567).
- 2-oxoglutarate + L-aspartate <=> oxaloacetate + L-glutamate in the cytosol. aspartate aminotransferase, encoded by (EC042_2531) or (EC042_1019) or (EC042_2598) or (EC042_1567).
- (S)-malate + NAD+ <=> H+ + oxaloacetate + NADH in the cytosol. NAD-dependent malic enzyme, encoded by (EC042_3521) or (EC042_1612) or (EC042_2451) or (EC042_0891) or (EC042_3881).
- phosphoenolpyruvate + hydrogencarbonate => phosphate + oxaloacetate in the cytosol. phosphoenolpyruvate carboxylase, encoded by EC042_4331.
- hydrogencarbonate + H+ <=> CO2 + H2O in the cytosol. carbonic anhydrase 2, encoded by (EC042_0125) or (EC042_0376) or (EC042_0037) or (EC042_1263).

Genes: EC042_1612, EC042_2531, EC042_1019, EC042_2598, EC042_1567, EC042_3521, EC042_2451, EC042_0891, EC042_3881, EC042_4331, EC042_0125, EC042_0376, EC042_0037, EC042_1263